Organism: Fusobacterium nucleatum subsp. animalis 7_1
Category: Metabolite Pathway / Metabolic
Propagated by homology from SMP0002093

## Description
NAD kinase is required for converting NAD to NADP in various organisms such as groups of archaea, eubacteria and eukaryotes. For example, NAD kinase has shown its important role for the growth in Salmonella enterica and the importance in E.coli. NADP can be converted back to NAD via facilitation of alkaline phosphatase with water (hydroxylation).

Pathway: NAD Phosphorylation and Dephosphorylation (SMP0357241)